Starch and sucrose metabolism in Pseudomonas putida KT2440
Subsystem of RA3 (SystemsBioinformatics/pub-data), a genome-scale metabolic model of Pseudomonas putida KT2440. It holds 14 reactions and 13 genes.

- (n-2) C00001 + Cellodextrin <-> (n-2) C00031 + Cellobiose in the system. 1,4-beta-D-Glucan glucohydrolase (EC 3.2.1.21, 3.2.1.74), encoded by PP_1403.
- H2O + beta-D-Glucoside -> D-Glucose + ROH in the system. D-Glucoside glucohydrolase (EC 3.2.1.21), encoded by PP_1403.
- ATP + D-Glucose <-> ADP + D-Glucose 6-phosphate in the system. ATP:D-glucose 6-phosphotransferase (EC 2.7.1.1, 2.7.1.2), encoded by PP_1011.
- D-Glucose 1-phosphate <-> D-Glucose 6-phosphate in the system. alpha-D-glucose 1,6-phosphomutase (EC 5.4.2.2, 5.4.2.5), encoded by PP_3578 or PP_1777 or PP_5288.
- C00718(n) + alpha-Maltose 1-phosphate <-> Orthophosphate + C00718(n+2) in the system. alpha-maltose 1-phosphate:(1->4)-alpha-D-glucan 4-alpha-D-maltosyltransferase (EC 2.4.99.16), encoded by PP_4060.
- Maltose <-> alpha,alpha-Trehalose in the system. Maltose alpha-D-glucosylmutase (EC 5.4.99.16), encoded by PP_4059.
- H2O + 1-alpha-D-[(1->4)-alpha-D-Glucosyl](n-1)-alpha-D-glucopyranoside <-> alpha,alpha-Trehalose + Maltodextrin in the system. 4-alpha-D-[(1->4)-alpha-D-glucano]trehalose glucanohydrolase (trehalose-producing) (EC 3.2.1.141), encoded by PP_4051.
- Maltodextrin <-> 1-alpha-D-[(1->4)-alpha-D-Glucosyl](n-1)-alpha-D-glucopyranoside in the system. maltodextrin 1-alpha-D-glucosylmutase (EC 5.4.99.15), encoded by PP_4053.
- H2O + Maltodextrin <-> Maltose in the system. maltodextrin maltohydrolase (EC 3.2.1.1, 3.2.1.2, 3.2.1.133), encoded by PP_4059.
- Starch <-> Maltose + Dextrin in the system. 1,4-alpha-D-Glucan maltohydrolase (EC 3.2.1.1, 3.2.1.2, 3.2.1.133), encoded by PP_4059.
- Amylose <-> Starch in the system. 1,4-alpha-D-Glucan:1,4-alpha-D-glucan 6-alpha-D-(1,4-alpha-D-glucano)-transferase (EC 2.4.1.18), encoded by PP_4058.
- Orthophosphate + Starch <-> D-Glucose 1-phosphate + Amylose in the system. 1,4-alpha-D-Glucan:orthophosphate alpha-D-glucosyltransferase (EC 2.4.1.1), encoded by PP_5041 or PP_4055.
- Amylose + n C00031 <-> n C00208 in the system. 1,4-alpha-D-Glucan:1,4-alpha-D-glucan 4-alpha-D-glycosyltransferase (EC 2.4.1.25), encoded by PP_4052.
- Starch + n C00001 <-> (n+1) C01935 in the system. R11261 (EC 3.2.1.68), encoded by PP_4055.

Genes: PP_1011, PP_4059, PP_4053, PP_4058, PP_5041, PP_4055, PP_1403, PP_4052, PP_3578, PP_1777, PP_5288, PP_4060, PP_4051